Organism: Pantoea agglomerans IG1
Category: Metabolite Pathway / Metabolic
Propagated by homology from SMP0000983

Description
The glyoxylate cycle starts with the interaction of Acetyl-Coa with a water molecule and Oxalacetic acid interact through a Citrate synthase resulting in a release of a coenzyme a and citric acid. The citric acid gets dehydrated through a citrate hydro-lyase resulting in the release of a water molecule and cis-Aconitic acid. The cis-Aconitic acid is then hydrated in an reversible reaction through an aconitate hydratase resulting in an Isocitric acid. The isocitric acid then interacts in a reversible reaction through isocitrate lyase resulting in the release of a succinic acid and a glyoxylic acid. The glyoxylic acid then reacts in a reversible reaction with an acetyl-coa, and a water molecule in a reversible reaction, resulting in a release of a coenzyme A, a hydrogen ion and an L-malic acid. The L-malic acid interacts in a reversible reaction through a NAD driven malate dehydrogenase resulting in the release of NADH, a hydrogen ion and an Oxalacetic acid.

Pathway: Secondary Metabolites: Glyoxylate Cycle (SMP0449073)